Cell Envelope Biosynthesis in an organism or community that the file does not name
Subsystem of SRR9220282.asm1 (Gibbons-Lab/2021_microbiome_course_data), a genome-scale metabolic model of an organism or community that the file does not name. It holds 44 reactions and 26 genes.
The model file names no subsystems; reactions are grouped by the subsystem or pathway that their identifiers have in BiGG, VMH, KEGG or MetaCyc, so a group may be only a fragment of its pathway.

1. 3-hydroxyacyl-[acyl-carrier-protein] dehydratase (n-C8:0) (3HAD80), EC 2.3.1.-, 2.3.1.85, 2.3.1.86, 4.2.1.58, 4.2.1.59, 4.2.1.61
   (R)-3-Hydroxyoctanoyl-[acyl-carrier protein] → H2O + Trans-Oct-2-enoyl-[acyl-carrier protein]  (cytosol)
   Genes: k141_83_106

2. Enoyl-[acyl-carrier-protein] reductase (NADH) (n-C8:0) (EAR80x), EC 2.3.1.-
   H+ + NADH + Trans-Oct-2-enoyl-[acyl-carrier protein] → NAD+ + Octanoyl-ACP (n-C8:0ACP)  (cytosol)
   Genes: k141_83_111

3. Fatty-acyl-ACP hydrolase (FA80ACPHi), EC 3.1.2.21
   H2O + Octanoyl-ACP (n-C8:0ACP) → Acyl carrier protein + H+ + Octanoate (n-C8:0)  (cytosol)

4. Acyl-[acyl-carrier-protein] synthetase  (n-C14:1) (AACPS2), EC 6.2.1.20
   Acyl carrier protein + ATP + Tetradecenoate (n-C14:1) → AMP + Diphosphate + Cis-tetradec-7-enoyl-[acyl-carrier protein] (n-C14:1)  (cytosol)
   Genes: k141_34_82 or k141_83_112

5. Acyl-[acyl-carrier-protein] synthetase  (n-C16:1) (AACPS4)
   Acyl carrier protein + ATP + Hexadecenoate (n-C16:1) → AMP + Cis-hexadec-9-enoyl-[acyl-carrier protein] (n-C16:1) + Diphosphate  (cytosol)
   Genes: k141_34_82 or k141_83_112

6. Acyl-[acyl-carrier-protein] synthetase  (n-C12:0) (AACPS7), EC 6.2.1.
   Acyl carrier protein + ATP + Dodecanoate (n-C12:0) → AMP + Dodecanoyl-ACP (n-C12:0ACP) + Diphosphate  (cytosol)
   Genes: k141_34_82 or k141_83_112

7. Acyl-[acyl-carrier-protein] synthetase  (n-C8:0) (AACPS9), EC 6.2.1.
   Acyl carrier protein + ATP + Octanoate (n-C8:0) → AMP + Octanoyl-ACP (n-C8:0ACP) + Diphosphate  (cytosol)
   Genes: k141_34_82 or k141_83_112

8. D-alanine-D-alanine ligase (reversible) (ALAALAr), EC 6.3.2.4
   2 D-Alanine + ATP ⇌ ADP + D-Alanyl-D-alanine + H+ + Phosphate  (cytosol)
   Genes: k141_62_39

9. UDP-N-acetylmuramoyl-L-alanyl-D-glutamyl-meso-2,6-diaminopimeloyl-D-alanyl-D-alanine synthetase (UGMDDS), EC 6.3.2.10
   D-Alanyl-D-alanine + ATP + UDP-N-acetylmuramoyl-L-alanyl-D-gamma-glutamyl-meso-2,6-diaminopimelate → ADP + H+ + Phosphate + UDP-N-acetylmuramoyl-L-alanyl-D-glutamyl-meso-2,6-diaminopimeloyl-D-alanyl-D-alanine  (cytosol)
   Genes: k141_62_40 or k141_78_48

10. Phospho-N-acetylmuramoyl-pentapeptide-transferase (meso-2,6-diaminopimelate) (PAPPT3), EC 2.7.8.13
   Undecaprenyl phosphate + UDP-N-acetylmuramoyl-L-alanyl-D-glutamyl-meso-2,6-diaminopimeloyl-D-alanyl-D-alanine → Undecaprenyl-diphospho-N-acetylmuramoyl-L-alanyl-D-glutamyl-meso-2,6-diaminopimeloyl-D-alanyl-D-alanine + UMP  (cytosol)
   Genes: k141_18_109

11. UDP-N-acetylglucosamine-N-acetylmuramyl-(pentapeptide)pyrophosphoryl-undecaprenol N-acetylglucosamine transferase (UAGPT3), EC 2.4.1.227
   UDP-N-acetyl-D-glucosamine + Undecaprenyl-diphospho-N-acetylmuramoyl-L-alanyl-D-glutamyl-meso-2,6-diaminopimeloyl-D-alanyl-D-alanine → H+ + Undecaprenyl-diphospho-N-acetylmuramoyl-(N-acetylglucosamine)-L-ala-D-glu-meso-2,6-diaminopimeloyl-D-ala-D-ala + UDP  (cytosol)
   Genes: k141_39_132 or k141_56_118

12. Fatty-acid-CoA ligase (decanoate transport via vectoral Co-A coupling) (FACOAL100t2pp)
   ATP [cytosol] + CoA [cytosol] + Decanoate (n-C10:0) [periplasm] + H+ [periplasm] → AMP [cytosol] + Decanoyl-CoA (n-C10:0CoA) [cytosol] + H+ [cytosol] + Diphosphate [cytosol]
   Genes: k141_18_24

13. Fatty-acid-CoA thioesterase (decanoate) (FACOAE100), EC 3.1.2.2
   Decanoyl-CoA (n-C10:0CoA) + H2O → CoA + Decanoate (n-C10:0) + H+  (cytosol)

14. Fatty-acid-CoA ligase (dodecanoate transport via vectoral Co-A coupling) (FACOAL120t2pp)
   ATP [cytosol] + CoA [cytosol] + Dodecanoate (n-C12:0) [periplasm] + H+ [periplasm] → AMP [cytosol] + Dodecanoyl-CoA (n-C12:0CoA) [cytosol] + H+ [cytosol] + Diphosphate [cytosol]
   Genes: k141_18_24

15. Fatty-acid-CoA thioesterase (dodecanoate) (FACOAE120), EC 3.1.2.2
   Dodecanoyl-CoA (n-C12:0CoA) + H2O → CoA + Dodecanoate (n-C12:0) + H+  (cytosol)

16. Fatty-acid-CoA ligase (tetradecanoate transport via vectoral Co-A coupling) (FACOAL140t2pp)
   ATP [cytosol] + CoA [cytosol] + H+ [periplasm] + Tetradecanoate (n-C14:0) [periplasm] → AMP [cytosol] + H+ [cytosol] + Diphosphate [cytosol] + Tetradecanoyl-CoA (n-C14:0CoA) [cytosol]
   Genes: k141_18_24

17. Fatty-acid-CoA thioesterase (tetradecanoate) (FACOAE140), EC 3.1.2.2
   H2O + Tetradecanoyl-CoA (n-C14:0CoA) → CoA + H+ + Tetradecanoate (n-C14:0)  (cytosol)

18. Fatty-acid-CoA ligase (tetradecenoate transport via vectoral Co-A coupling) (FACOAL141t2pp)
   ATP [cytosol] + CoA [cytosol] + H+ [periplasm] + Tetradecenoate (n-C14:1) [periplasm] → AMP [cytosol] + H+ [cytosol] + Diphosphate [cytosol] + Tetradecenoyl-CoA (n-C14:1CoA) [cytosol]
   Genes: k141_18_24

19. Fatty-acid-CoA thioesterase (tetradecenoate) (FACOAE141)
   H2O + Tetradecenoyl-CoA (n-C14:1CoA) → CoA + H+ + Tetradecenoate (n-C14:1)  (cytosol)

20. Fatty-acid-CoA ligase (hexadecanoate transport via vectoral Co-A coupling) (FACOAL160t2pp)
   ATP [cytosol] + CoA [cytosol] + H+ [periplasm] + Hexadecanoate (n-C16:0) [periplasm] → AMP [cytosol] + H+ [cytosol] + Palmitoyl-CoA (n-C16:0CoA) [cytosol] + Diphosphate [cytosol]
   Genes: k141_18_24

21. Fatty-acid-CoA thioesterase (hexadecanoate) (FACOAE160), EC 3.1.2.2, 3.1.2.22
   H2O + Palmitoyl-CoA (n-C16:0CoA) → CoA + H+ + Hexadecanoate (n-C16:0)  (cytosol)

22. Fatty-acid-CoA ligase (hexadecenoate transport via vectoral Co-A coupling) (FACOAL161t2pp)
   ATP [cytosol] + CoA [cytosol] + H+ [periplasm] + Hexadecenoate (n-C16:1) [periplasm] → AMP [cytosol] + H+ [cytosol] + Hexadecenoyl-CoA (n-C16:1CoA) [cytosol] + Diphosphate [cytosol]
   Genes: k141_18_24

23. Fatty-acid-CoA thioesterase (hexadecenoate) (FACOAE161)
   H2O + Hexadecenoyl-CoA (n-C16:1CoA) → CoA + H+ + Hexadecenoate (n-C16:1)  (cytosol)

24. Fatty-acid-CoA ligase (octadecanoate transport via vectoral Co-A coupling) (FACOAL180t2pp)
   ATP [cytosol] + CoA [cytosol] + H+ [periplasm] + Octadecanoate (n-C18:0) [periplasm] → AMP [cytosol] + H+ [cytosol] + Diphosphate [cytosol] + Stearoyl-CoA (n-C18:0CoA) [cytosol]
   Genes: k141_18_24

25. Fatty-acid-CoA thioesterase (octadecanoate) (FACOAE180), EC 3.1.2.2
   H2O + Stearoyl-CoA (n-C18:0CoA) → CoA + H+ + Octadecanoate (n-C18:0)  (cytosol)

26. Fatty-acid-CoA ligase (octadecenoate transport via vectoral Co-A coupling) (FACOAL181t2pp)
   ATP [cytosol] + CoA [cytosol] + H+ [periplasm] + Octadecenoate (n-C18:1) [periplasm] → AMP [cytosol] + H+ [cytosol] + Octadecenoyl-CoA (n-C18:1CoA) [cytosol] + Diphosphate [cytosol]
   Genes: k141_18_24

27. Fatty-acid-CoA thioesterase (octadecenoate) (FACOAE181)
   H2O + Octadecenoyl-CoA (n-C18:1CoA) → CoA + H+ + Octadecenoate (n-C18:1)  (cytosol)

28. Fatty-acid-CoA ligase (hexanoate transport via vectoral Co-A coupling) (FACOAL60t2pp)
   ATP [cytosol] + CoA [cytosol] + H+ [periplasm] + Hexanoate (n-C6:0) [periplasm] → AMP [cytosol] + H+ [cytosol] + Hexanoyl-CoA (n-C6:0CoA) [cytosol] + Diphosphate [cytosol]
   Genes: k141_18_24

29. Fatty-acid-CoA ligase (octanoate transport via vectoral Co-A coupling) (FACOAL80t2pp)
   ATP [cytosol] + CoA [cytosol] + H+ [periplasm] + Octanoate (n-C8:0) [periplasm] → AMP [cytosol] + H+ [cytosol] + Octanoyl-CoA (n-C8:0CoA) [cytosol] + Diphosphate [cytosol]
   Genes: k141_18_24

30. Glucosamine-1-phosphate N-acetyltransferase (G1PACT), EC 2.3.1.157, 2.3.1.4
   Acetyl-CoA + D-Glucosamine 1-phosphate → N-Acetyl-D-glucosamine 1-phosphate + CoA + H+  (cytosol)
   Genes: k141_3_1 or k141_65_34

31. UDP-N-acetylglucosamine diphosphorylase (UAGDP), EC 2.7.7.23
   N-Acetyl-D-glucosamine 1-phosphate + H+ + UTP → Diphosphate + UDP-N-acetyl-D-glucosamine  (cytosol)
   Genes: k141_3_1 or k141_65_34

32. UDP-N-acetylglucosamine 1-carboxyvinyltransferase (UAGCVT), EC 2.5.1.7
   Phosphoenolpyruvate + UDP-N-acetyl-D-glucosamine → Phosphate + UDP-N-acetyl-3-O-(1-carboxyvinyl)-D-glucosamine  (cytosol)
   Genes: k141_39_6

33. UDP-N-acetylenolpyruvoylglucosamine reductase (UAPGR), EC 1.3.1.98
   H+ + NADPH + UDP-N-acetyl-3-O-(1-carboxyvinyl)-D-glucosamine → NADP+ + UDP-N-acetylmuramate  (cytosol)
   Genes: k141_43_93

34. UDP-N-acetylmuramoyl-L-alanine synthetase (UAMAS), EC 6.3.2.8
   L-Alanine + ATP + UDP-N-acetylmuramate → ADP + H+ + Phosphate + UDP-N-acetylmuramoyl-L-alanine  (cytosol)
   Genes: k141_18_108 or k141_72_55

35. UDP-N-acetylmuramoyl-L-alanyl-D-glutamate synthetase (UAMAGS), EC 6.3.2.9
   ATP + D-Glutamate + UDP-N-acetylmuramoyl-L-alanine → ADP + H+ + Phosphate + UDP-N-acetylmuramoyl-L-alanyl-D-glutamate  (cytosol)
   Genes: k141_18_108

36. UDP-N-acetylmuramoyl-L-alanyl-D-glutamyl-meso-2,6-diaminopimelate synthetase (UAAGDS), EC 6.3.2.13
   Meso-2,6-Diaminoheptanedioate + ATP + UDP-N-acetylmuramoyl-L-alanyl-D-glutamate → ADP + H+ + Phosphate + UDP-N-acetylmuramoyl-L-alanyl-D-gamma-glutamyl-meso-2,6-diaminopimelate  (cytosol)
   Genes: k141_78_48

37. UTP-glucose-1-phosphate uridylyltransferase (irreversible) (GALUi), EC 2.7.7.64, 2.7.7.9
   D-Glucose 1-phosphate + H+ + UTP → Diphosphate + UDPglucose  (cytosol)
   Genes: k141_56_88

38. Glutamine-fructose-6-phosphate transaminase (GF6PTA), EC 2.6.1.16
   D-Fructose 6-phosphate + L-Glutamine → D-Glucosamine 6-phosphate + L-Glutamate  (cytosol)
   Genes: k141_23_5 or k141_43_54

39. Phosphoglucosamine mutase (PGAMT), EC 5.4.2.10
   D-Glucosamine 1-phosphate ⇌ D-Glucosamine 6-phosphate  (cytosol)
   Genes: k141_43_53 or k141_54_5

40. Glutamate racemase (GLUR), EC 5.1.1.3
   D-Glutamate ⇌ L-Glutamate  (cytosol)
   Genes: k141_62_26

41. Undecaprenyl-diphosphatase (UDCPDP)
   H2O + Undecaprenyl diphosphate → H+ + Phosphate + Undecaprenyl phosphate  (cytosol)
   Genes: k141_3_35 or k141_70_9

42. Undecaprenyl-diphosphatase (periplasm) (UDCPDPex)
   H2O + Undecaprenyl diphosphate → H+ + Phosphate + Undecaprenyl phosphate  (extracellular space)
   Genes: k141_3_35

43. GDP-mannose phyrophosphatase (GDPMNP), EC 3.6.1.-, 3.6.1.21
   GDP-D-mannose + H2O → GMP + 2 H+ + D-Mannose 1-phosphate  (cytosol)

44. Mannose-1-phosphate guanylyltransferase (GDP) (MAN1PT2), EC 2.7.7.22
   GDP + H+ + D-Mannose 1-phosphate → GDP-D-mannose + Phosphate  (cytosol)
   Genes: k141_18_74

Genes: k141_83_106, k141_34_82, k141_83_112, k141_62_39, k141_83_111, k141_18_24, k141_3_1, k141_65_34, k141_56_88, k141_23_5, k141_43_54, k141_62_26, k141_18_74, k141_18_109, k141_43_53, k141_54_5, k141_78_48, k141_39_6, k141_39_132, k141_56_118, k141_18_108, k141_72_55, k141_43_93, k141_3_35, k141_70_9, k141_62_40